One subsystem of v4.1.2 (Halion1/dFBA-Y.lipo), a genome-scale metabolic model of Yarrowia lipolytica: 13 reactions and 10 genes.

1. galactokinase, EC 2.7.1.6
   ATP + D-galactose -> ADP + alpha-D-galactose 1-phosphate + H+  (cytoplasm)
   Genes: YALI0C13090g
   Note: Reaction included due to orthology and bidirectional BLAST with S. cerevisiae gene, added by getModelFromHomology

2. galactose-1-phosphate uridylyltransferase, EC 2.7.7.12
   alpha-D-galactose 1-phosphate + H+ + UTP -> diphosphate + UDP-D-galactose  (cytoplasm)
   Genes: YALI0F23947g
   Note: Reaction included due to orthology and bidirectional BLAST with S. cerevisiae gene, added by getModelFromHomology

3. UDPglucose 4-epimerase, EC 5.1.3.2, 5.1.3.3
   UDP-D-glucose <-> UDP-D-galactose  (cytoplasm)
   Genes: YALI0E26829g
   Note: Reaction included due to orthology and bidirectional BLAST with S. cerevisiae gene, added by getModelFromHomology

4. UDPglucose--hexose-1-phosphate uridylyltransferase, EC 2.7.7.12
   alpha-D-galactose 1-phosphate + UDP-D-glucose <-> D-glucose 1-phosphate + UDP-D-galactose  (cytoplasm)
   Genes: YALI0F23947g
   Note: Reaction included due to orthology and bidirectional BLAST with S. cerevisiae gene, added by getModelFromHomology

5. phosphoglucomutase, EC 5.4.2.2
   D-glucose 6-phosphate <-> D-glucose 1-phosphate  (cytoplasm)
   Genes: YALI0E02090g
   Evidence: PMID 18042468, 8119301
   Note: Reaction included due to orthology and bidirectional BLAST with S. cerevisiae gene, added by getModelFromHomology

6. UTP-glucose-1-phosphate uridylyltransferase, EC 2.7.7.9
   D-glucose 1-phosphate + H+ + UTP <-> diphosphate + UDP-D-glucose  (cytoplasm)
   Genes: YALI0A02310g
   Evidence: PMID 7588797
   Note: Reaction included due to orthology and bidirectional BLAST with S. cerevisiae gene, added by getModelFromHomology

7. hexokinase (D-fructose:ATP), EC 2.7.1.1
   ATP + D-fructose -> ADP + D-fructose 6-phosphate + H+  (cytoplasm)
   Genes: YALI0B22308g
   Note: Reaction included due to bidirectional BLAST with S. cerevisiae gene, added by getModelFromHomology

8. phosphofructokinase, EC 2.7.1.11
   ATP + D-fructose 6-phosphate -> ADP + D-fructose 1,6-bisphosphate + H+  (cytoplasm)
   Genes: YALI0D16357g and YALI0D16357g
   Evidence: PMID 3007939
   Note: Reaction included due to bidirectional BLAST with S. cerevisiae gene, added by getModelFromHomology

9. hexokinase (D-glucose:ATP), EC 2.7.1.1, 2.7.1.2
   ATP + D-glucose -> ADP + D-glucose 6-phosphate + H+  (cytoplasm)
   Genes: YALI0B22308g or YALI0E15488g
   Evidence: PMID 6394965
   Note: Reaction included due to bidirectional BLAST with S. cerevisiae gene, added by getModelFromHomology

10. hexokinase (D-mannose:ATP), EC 2.7.1.1
   ATP + D-mannose -> ADP + D-mannose 6-phosphate + H+  (cytoplasm)
   Genes: YALI0B22308g
   Note: Reaction included due to bidirectional BLAST with S. cerevisiae gene, added by getModelFromHomology

11. phosphofructokinase (s7p), EC 2.7.1.11
   ATP + sedoheptulose 7-phosphate -> ADP + H+ + sedoheptulose 1,7-bisphosphate  (cytoplasm)
   Genes: YALI0D16357g and YALI0D16357g
   Note: Reaction included due to bidirectional BLAST with S. cerevisiae gene, added by getModelFromHomology

12. phosphopentomutase, EC 5.4.2.2, 5.4.2.7
   alpha-D-ribose 1-phosphate <-> ribose-5-phosphate  (cytoplasm)
   Genes: YALI0E02090g or YALI0E02244g
   Note: Reaction included due to orthology and bidirectional BLAST with S. cerevisiae gene, added by getModelFromHomology

13. sucrose hydrolyzing enxyme, EC 3.2.1.26
   H2O + sucrose -> D-fructose + D-glucose  (extracellular)
   Genes: YALI0E26719g
   Note: Reaction included due to orthology and bidirectional BLAST with S. cerevisiae gene, added by getModelFromHomology

Subsystem: Galactose metabolism